ecModel (SysBioChalmers/EnzymeConstrained_humanModels): Beta oxidation of phytanic acid (peroxisomal)
Organism: Homo sapiens
42 reactions and 18 genes.

- 4,8,12-trimethyltridecanoyl-CoA + O2 => pmet_HMR_3506 in the peroxisome. (arm), encoded by ACOX3 or ACOX1.
- 12.8601 prot_O15254 [extracellular] + pmet_HMR_3506 [peroxisome] => (4R,8R,12R)-trimethyl-(2E)-tridecenoyl-CoA [peroxisome] + H2O2 [peroxisome]. (No1), encoded by ACOX3.
- (4R,8R,12R)-trimethyl-(2E)-tridecenoyl-CoA [peroxisome] + H2O [peroxisome] + 1.5288e-07 prot_P40939 [extracellular] + 1.5288e-07 prot_Q08426 [extracellular] + 1.5288e-07 prot_O75521 [extracellular] + 1.5288e-07 prot_P42126 [extracellular] => 3(R)-hydroxy-(4R,8R,12R)-trimethyl-tridecanoyl-CoA [peroxisome]. (No1), encoded by HADHA and EHHADH and ECI1 and ECI2.
- 3(R)-hydroxy-(4R,8R,12R)-trimethyl-tridecanoyl-CoA [peroxisome] + NAD+ [peroxisome] + 1.5288e-07 prot_Q08426 [extracellular] + 1.5288e-07 prot_P09110 [extracellular] + 1.5288e-07 prot_P51659 [extracellular] => 3-oxo-(4R,8R,12R)-trimethyl-tridecanoyl-CoA [peroxisome] + H+ [peroxisome] + NADH [peroxisome]. (No1), encoded by ACAA1 and EHHADH and HSD17B4.
- 3-oxo-(4R,8R,12R)-trimethyl-tridecanoyl-CoA [peroxisome] + CoA [peroxisome] + 1.8769e-05 prot_P09110 [extracellular] + 1.8769e-05 prot_Q9ULV0 [extracellular] => (2R,6R,10R)-trimethyl-hendecanoyl-CoA [peroxisome] + acetyl-CoA [peroxisome]. (No1), encoded by ACAA1 and MYO5B.
- (2R,6R,10R)-trimethyl-hendecanoyl-CoA [peroxisome] + 4.5612e-06 prot_Q9UHK6 [extracellular] => (2S,6R,10R)-trimethyl-hendecanoyl-CoA [peroxisome]. (No1), encoded by AMACR.
- (2S,6R,10R)-trimethyl-hendecanoyl-CoA + O2 => pmet_HMR_3512 in the peroxisome. (arm), encoded by ACOX3 or ACOX1.
- 12.8601 prot_O15254 [extracellular] + pmet_HMR_3512 [peroxisome] => (2S,6R,10R)-trimethyl-(2E)-hendecenoyl-CoA [peroxisome] + H2O2 [peroxisome]. (No1), encoded by ACOX3.
- (2S,6R,10R)-trimethyl-(2E)-hendecenoyl-CoA [peroxisome] + H2O [peroxisome] + 1.5288e-07 prot_P40939 [extracellular] + 1.5288e-07 prot_Q08426 [extracellular] + 1.5288e-07 prot_O75521 [extracellular] + 1.5288e-07 prot_P42126 [extracellular] => 3(R)-hydroxy-(2S,6R,10)-trimethyl-hendecanoyl-CoA [peroxisome]. (No1), encoded by HADHA and EHHADH and ECI1 and ECI2.
- 3(R)-hydroxy-(2S,6R,10)-trimethyl-hendecanoyl-CoA [peroxisome] + NAD+ [peroxisome] + 1.5288e-07 prot_Q08426 [extracellular] + 1.5288e-07 prot_P09110 [extracellular] + 1.5288e-07 prot_P51659 [extracellular] => 3-oxo-(2S,6R,10R)-trimethyl-hendecanoyl-CoA [peroxisome] + H+ [peroxisome] + NADH [peroxisome]. (No1), encoded by ACAA1 and EHHADH and HSD17B4.
- 12.8601 prot_Q15067 [extracellular] + pmet_HMR_3512 [peroxisome] => (2S,6R,10R)-trimethyl-(2E)-hendecenoyl-CoA [peroxisome] + H2O2 [peroxisome]. (No2), encoded by ACOX1.
- 12.8601 prot_Q15067 [extracellular] + pmet_HMR_3506 [peroxisome] => (4R,8R,12R)-trimethyl-(2E)-tridecenoyl-CoA [peroxisome] + H2O2 [peroxisome]. (No2), encoded by ACOX1.
- AMP [cytosol] + phytanoyl-CoA [cytosol] + PPi [cytosol] + 0.00023148 prot_O14975 [extracellular] => ATP [cytosol] + CoA [cytosol] + phytanic acid [cytosol]. (No1), encoded by SLC27A2.
- ATP [cytosol] + CoA [cytosol] + phytanic acid [cytosol] + 0.0095785 prot_O14975 [extracellular] => AMP [cytosol] + phytanoyl-CoA [cytosol] + PPi [cytosol]. (reversible) (No1), encoded by SLC27A2.
- AMP [peroxisome] + phytanoyl-CoA [peroxisome] + PPi [peroxisome] + 0.00023148 prot_O14975 [extracellular] => ATP [peroxisome] + CoA [peroxisome] + phytanic acid [peroxisome]. (No1), encoded by SLC27A2.
- ATP [peroxisome] + CoA [peroxisome] + phytanic acid [peroxisome] + 0.0095785 prot_O14975 [extracellular] => AMP [peroxisome] + phytanoyl-CoA [peroxisome] + PPi [peroxisome]. (reversible) (No1), encoded by SLC27A2.
- AKG [peroxisome] + O2 [peroxisome] + phytanoyl-CoA [peroxisome] + 9.8666 prot_O14832 [extracellular] => 2-hydroxyphytanoyl-CoA [peroxisome] + CO2 [peroxisome] + succinate [peroxisome]. (No1), encoded by PHYH.
- 2-hydroxyphytanoyl-CoA [peroxisome] + 2.0576e-06 prot_Q9UJ83 [extracellular] => 2(S)-pristanal [peroxisome] + formyl-CoA [peroxisome]. (No1), encoded by HACL1.
- 2(S)-pristanal [peroxisome] + H2O [peroxisome] + NAD+ [peroxisome] + 9.8666 prot_O14832 [extracellular] => (2R,6S,10S)-pristanate [peroxisome] + 2 H+ [peroxisome] + NADH [peroxisome]. (No1), encoded by PHYH.
- (2R,6S,10S)-pristanate + ATP + CoA => pmet_HMR_3489 in the peroxisome. (arm), encoded by ACSL4 or ACOT2 or ACSL3 or SLC27A2 or ACSL1 or ACSL5.
- 0.0095785 prot_O60488 [extracellular] + pmet_HMR_3489 [peroxisome] => (2S)-pristanoyl-CoA [peroxisome] + AMP [peroxisome] + PPi [peroxisome]. (No1), encoded by ACSL4.
- (2S)-pristanoyl-CoA + O2 => pmet_HMR_3498 in the peroxisome. (arm), encoded by ACOX3 or ACOX1.
- 12.8601 prot_O15254 [extracellular] + pmet_HMR_3498 [peroxisome] => H2O2 [peroxisome] + trans-2,3-dehydropristanoyl-CoA [peroxisome]. (No1), encoded by ACOX3.
- H2O [peroxisome] + trans-2,3-dehydropristanoyl-CoA [peroxisome] + 1.5288e-07 prot_P40939 [extracellular] + 1.5288e-07 prot_Q08426 [extracellular] + 1.5288e-07 prot_O75521 [extracellular] + 1.5288e-07 prot_P42126 [extracellular] => 3-hydroxypristanoyl-CoA [peroxisome]. (No1), encoded by HADHA and EHHADH and ECI1 and ECI2.
- 3-hydroxypristanoyl-CoA [peroxisome] + NAD+ [peroxisome] + 1.5288e-07 prot_Q08426 [extracellular] + 1.5288e-07 prot_P09110 [extracellular] + 1.5288e-07 prot_P51659 [extracellular] => 3-ketopristanoyl-CoA [peroxisome] + H+ [peroxisome] + NADH [peroxisome]. (No1), encoded by ACAA1 and EHHADH and HSD17B4.
- 12.8601 prot_Q15067 [extracellular] + pmet_HMR_3498 [peroxisome] => H2O2 [peroxisome] + trans-2,3-dehydropristanoyl-CoA [peroxisome]. (No2), encoded by ACOX1.
- (2S)-pristanoyl-CoA + AMP + PPi => pmet_HMR_3489_REV in the peroxisome. (reversible) (arm), encoded by ACSL4 or ACOT2 or ACSL3 or SLC27A2 or ACSL1 or ACSL5.
- 0.00023148 prot_O60488 [extracellular] + pmet_HMR_3489_REV [peroxisome] => (2R,6S,10S)-pristanate [peroxisome] + ATP [peroxisome] + CoA [peroxisome]. (reversible) (No1), encoded by ACSL4.
- 8.4175e-07 prot_P49753 [extracellular] + pmet_HMR_3489_REV [peroxisome] => (2R,6S,10S)-pristanate [peroxisome] + ATP [peroxisome] + CoA [peroxisome]. (reversible) (No2), encoded by ACOT2.
- 0.00023148 prot_O95573 [extracellular] + pmet_HMR_3489_REV [peroxisome] => (2R,6S,10S)-pristanate [peroxisome] + ATP [peroxisome] + CoA [peroxisome]. (reversible) (No3), encoded by ACSL3.
- 0.00023148 prot_O14975 [extracellular] + pmet_HMR_3489_REV [peroxisome] => (2R,6S,10S)-pristanate [peroxisome] + ATP [peroxisome] + CoA [peroxisome]. (reversible) (No4), encoded by SLC27A2.
- 0.00023148 prot_P33121 [extracellular] + pmet_HMR_3489_REV [peroxisome] => (2R,6S,10S)-pristanate [peroxisome] + ATP [peroxisome] + CoA [peroxisome]. (reversible) (No5), encoded by ACSL1.
- 0.00023148 prot_Q9ULC5 [extracellular] + pmet_HMR_3489_REV [peroxisome] => (2R,6S,10S)-pristanate [peroxisome] + ATP [peroxisome] + CoA [peroxisome]. (reversible) (No6), encoded by ACSL5.
- (2S)-pristanoyl-CoA [peroxisome] + 4.5612e-06 prot_Q9UHK6 [extracellular] => (2R)-pristanoyl-CoA [peroxisome]. (reversible) (No1), encoded by AMACR.
- (2R)-pristanoyl-CoA [peroxisome] + 4.5612e-06 prot_Q9UHK6 [extracellular] => (2S)-pristanoyl-CoA [peroxisome]. (No1), encoded by AMACR.
- (2R)-pristanoyl-CoA [peroxisome] + AMP [peroxisome] + PPi [peroxisome] + 0.00023148 prot_O14975 [extracellular] => ATP [peroxisome] + CoA [peroxisome] + pristanic acid [peroxisome]. (No1), encoded by SLC27A2.
- ATP [peroxisome] + CoA [peroxisome] + pristanic acid [peroxisome] + 0.0095785 prot_O14975 [extracellular] => (2R)-pristanoyl-CoA [peroxisome] + AMP [peroxisome] + PPi [peroxisome]. (reversible) (No1), encoded by SLC27A2.
- 8.4175e-07 prot_P49753 [extracellular] + pmet_HMR_3489 [peroxisome] => (2S)-pristanoyl-CoA [peroxisome] + AMP [peroxisome] + PPi [peroxisome]. (No2), encoded by ACOT2.
- 0.0095785 prot_O95573 [extracellular] + pmet_HMR_3489 [peroxisome] => (2S)-pristanoyl-CoA [peroxisome] + AMP [peroxisome] + PPi [peroxisome]. (No3), encoded by ACSL3.
- 0.0095785 prot_O14975 [extracellular] + pmet_HMR_3489 [peroxisome] => (2S)-pristanoyl-CoA [peroxisome] + AMP [peroxisome] + PPi [peroxisome]. (No4), encoded by SLC27A2.
- 0.0095785 prot_P33121 [extracellular] + pmet_HMR_3489 [peroxisome] => (2S)-pristanoyl-CoA [peroxisome] + AMP [peroxisome] + PPi [peroxisome]. (No5), encoded by ACSL1.
- 0.0095785 prot_Q9ULC5 [extracellular] + pmet_HMR_3489 [peroxisome] => (2S)-pristanoyl-CoA [peroxisome] + AMP [peroxisome] + PPi [peroxisome]. (No6), encoded by ACSL5.